Toluene degradation - Saccharolobus islandicus Y.N.15.51
KEGG pathway sin00623
Organism: Saccharolobus islandicus Y.N.15.51 (Prokaryotes > Archaea > Thermoproteota > Saccharolobus)
The steps and any description are KEGG's general ones. This genome's genes are matched to them by orthology.
Class: Metabolism > Xenobiotics biodegradation and metabolism

Reactions
Toluene => Benzyl alcohol. Benzyl alcohol + 2 Oxidized ferredoxin + H2O <=> Toluene + Oxygen + 2 Reduced ferredoxin + 2 H+ (R02550, EC 1.14.13.-). Catalysed by toluene monooxygenase system protein A: YN1551_2656, YN1551_2657; toluene monooxygenase system ferredoxin subunit: YN1551_2654; toluene monooxygenase system protein D: YN1551_2653; toluene monooxygenase system protein E: YN1551_2652.
Toluene => 3-Cresol. Toluene + Oxygen + NADPH + H+ <=> 3-Cresol + NADP+ + H2O (R03562, EC 1.14.13.-). Catalysed by toluene monooxygenase system protein A: YN1551_2656, YN1551_2657; toluene monooxygenase system ferredoxin subunit: YN1551_2654; toluene monooxygenase system protein D: YN1551_2653; toluene monooxygenase system protein E: YN1551_2652.
Toluene => 4-Cresol. Toluene + NADH + H+ + Oxygen <=> 4-Cresol + NAD+ + H2O (R05666, EC 1.14.13.236). Catalysed by toluene monooxygenase system protein A: YN1551_2656, YN1551_2657; toluene monooxygenase system ferredoxin subunit: YN1551_2654; toluene monooxygenase system protein D: YN1551_2653; toluene monooxygenase system protein E: YN1551_2652.
3-Chloro-2-methyldienelactone => 3-Chloro-2-methylmaleylacetate. 3-Chloro-2-methyldienelactone + H2O <=> 3-Chloro-2-methylmaleylacetate (R09220, EC 3.1.1.45). Catalysed by carboxymethylenebutenolidase: YN1551_2611.
2-Chloro-5-methyl-cis-dienelactone => 2-Chloro-5-methylmaleylacetate. 2-Chloro-5-methyl-cis-dienelactone + H2O <=> 2-Chloro-5-methylmaleylacetate (R09222, EC 3.1.1.45). Catalysed by carboxymethylenebutenolidase: YN1551_2611.
2-Chloro-5-methylmaleylacetate => 5-Methylmaleylacetate. 2-Chloro-5-methylmaleylacetate + NADH + H+ <=> 5-Methylmaleylacetate + NAD+ + Hydrochloric acid (R09223, EC 1.3.1.32). Catalysed by maleylacetate reductase: YN1551_2891.
5-Methylmaleylacetate => 2-Methyl-3-oxoadipate. 5-Methylmaleylacetate + NADH + H+ <=> 2-Methyl-3-oxoadipate + NAD+ (R09224, EC 1.3.1.32). Catalysed by maleylacetate reductase: YN1551_2891.
